One subsystem of Lactobacillus mucosae strain WCC8 (Tjmoutinho/Lactobacillus), a genome-scale metabolic model of Limosilactobacillus mucosae: 13 reactions and 15 genes.
The model file names no subsystems; reactions are grouped by the subsystem or pathway that their identifiers have in BiGG, VMH, KEGG or MetaCyc, so a group may be only a fragment of its pathway.

1. Methylthioadenosine methylthioribohydrolase, EC 3.2.2.16, 3.2.2.9
   H2O + 5-Methylthioadenosine <-> Adenine + 5-Methylthio-D-ribose  (cytosol)
   Genes: 97478_._20_._peg_._285 and 97478_._20_._peg_._285

2. S-Adenosyl-L-homocysteine homocysteinylribohydrolase, EC 3.2.2.9
   H2O + S-Adenosyl-homocysteine <-> Adenine + S-Ribosylhomocysteine  (cytosol)
   Genes: 97478_._20_._peg_._285 and 97478_._20_._peg_._285

3. Acetyl-CoA:L-homoserine O-acetyltransferase, EC 2.3.1.31
   Acetyl-CoA + L-Homoserine -> CoA + O-Acetyl-L-homoserine  (cytosol)
   Genes: 97478_._20_._peg_._1211

4. O-Acetyl-L-homoserine succinate-lyase (adding cysteine), EC 2.5.1.48
   L-Cysteine + O-Acetyl-L-homoserine <-> Acetate + H+ + Cystathionine  (cytosol)
   Genes: 97478_._20_._peg_._1238

5. 3-Mercaptolactate:NAD+ oxidoreductase, EC 1.1.1.27
   NAD + 3-Mercaptolactate <-> NADH + H+ + Mercaptopyruvate  (cytosol)
   Genes: 97478_._20_._peg_._1084 or 97478_._20_._peg_._1451 or 97478_._20_._peg_._1520 or 97478_._20_._peg_._514 or 97478_._20_._peg_._773

6. 2-keto-4-methylthiobutyrate transamination, EC 2.6.1.5, 2.6.1.57
   L-Glutamate + 4-methylthio 2-oxobutyrate <-> 2-Oxoglutarate + L-Methionine  (cytosol)
   Genes: 97478_._20_._peg_._905

7. S-Adenosyl-L-methionine:L-homocysteine S-methyltransferase, EC 2.1.1.10
   S-Adenosyl-L-methionine + Homocysteine <-> S-Adenosyl-homocysteine + L-Methionine + H+  (cytosol)
   Genes: 97478_._20_._peg_._593

8. ATP:L-methionine S-adenosyltransferase, EC 2.5.1.6
   H2O + ATP + L-Methionine -> Phosphate + PPi + S-Adenosyl-L-methionine + H+  (cytosol)
   Genes: 97478_._20_._peg_._1227

9. 5-Methyltetrahydrofolate:L-homocysteine S-methyltransferase, EC 2.1.1.13
   L-Methionine + Tetrahydrofolate -> Homocysteine + 5-Methyltetrahydrofolate  (cytosol)

10. Succinyl-CoA:L-homoserine O-succinyltransferase, EC 2.3.1.46
   Succinyl-CoA + L-Homoserine -> CoA + O-Succinyl-L-homoserine  (cytosol)
   Genes: 97478_._20_._peg_._145 or 97478_._20_._peg_._1685

11. O-Succinyl-L-homoserine succinate-lyase (deaminating; 2-oxobutanoate-forming), EC 2.5.1.48, 4.3.1.-
   H2O + O-Succinyl-L-homoserine -> NH3 + Succinate + H+ + 2-Oxobutyrate  (cytosol)
   Genes: 97478_._20_._peg_._1238

12. O3-acetyl-L-serine:hydrogen-sulfide 2-amino-2-carboxyethyltransferase, EC 2.5.1.47, 2.5.1.65
   H2S + O-Acetyl-L-serine -> Acetate + L-Cysteine  (cytosol)
   Genes: 97478_._20_._peg_._1686

13. L-Cysteine hydrogen-sulfide-lyase (deaminating; pyruvate-forming), EC 4.1.99.1, 4.4.1.1, 4.4.1.28
   H2O + L-Cysteine -> NH3 + Pyruvate + H+ + H2S  (cytosol)
   Genes: 97478_._20_._peg_._1237

Subsystem: Cysteine and methionine metabolism